A KEGG organism pathway
Organism: Bradyrhizobium sp. C-145 (Prokaryotes > Bacteria > Alphaproteobacteria > Bradyrhizobium)
Genes are placed on KEGG's reference pathway by orthology. The organism may not use every step.

Reactions
* Daidzin => Daidzein. Daidzin + H2O <=> Daidzein + beta-D-Glucose (R13051, EC 3.2.1.21). Catalysed by beta-glucosidase: LRP30_28485.
* Genistin => Genistein. Genistin + H2O <=> Genistein + beta-D-Glucose (R13052, EC 3.2.1.21). Catalysed by beta-glucosidase: LRP30_28485.
* Isoquercitrin => Quercetin. Isoquercitrin + H2O <=> Quercetin + beta-D-Glucose (R13065, EC 3.2.1.21). Catalysed by beta-glucosidase: LRP30_28485.
* Naringenin 7-O-beta-D-glucoside => Naringenin. Naringenin 7-O-beta-D-glucoside + H2O <=> Naringenin + beta-D-Glucose (R13081, EC 3.2.1.21). Catalysed by beta-glucosidase: LRP30_28485.

The pathway described above: Degradation of flavonoids - Bradyrhizobium sp. C-145
KEGG pathway braz00946
Class: Metabolism > Biosynthesis of other secondary metabolites

Flavonoids are polyphenolic compounds with the C6-C3-C6 skeleton structure. Natural flavonoids, including their O-glycoside and C-glycoside forms, are synthesized as plant secondary metabolites and thus ubiquitously found in foods of plant origin. Because of the potential health benefits of dietary flavonoids, there has been much interest in characterizing the involvement of gut microbiome and identifying key metabolites and their interactions. For example, equol metabolized from soy products is known to have estrogenic activity.
